One subsystem of Bacteroides thetaiotaomicron VPI-5482 (cgj-tang/MAMBO_MCMC_run), a genome-scale metabolic model of Bacteroides thetaiotaomicron: 15 reactions and 13 genes.
The model file names no subsystems; reactions are grouped by the subsystem or pathway that their identifiers have in BiGG, VMH, KEGG or MetaCyc, so a group may be only a fragment of its pathway.

- H2O + L-Histidinol phosphate => L-Histidinol + phosphate in the cytosol. histidinol-phosphatase (EC 3.1.3.15), encoded by 6666666.58896.peg.219 or 6666666.58896.peg.4543.
- H2O + L-Histidinol + 2 NAD+ => 3 H+ + L-histidine + 2 NADH in the cytosol. histidinol dehydrogenase (EC 1.1.1.23), encoded by 6666666.58896.peg.217.
- L-histidine => Ammonium + Urocanate in the cytosol. histidase (EC 4.3.1.3), encoded by 6666666.58896.peg.2878.
- H2O + Urocanate => 4-Imidazolone-5-propanoate in the cytosol. Urocanase (EC 2.7.4.14), encoded by 6666666.58896.peg.2882.
- 4-Imidazolone-5-propanoate + H2O => N-Formimidoyl-L-glutamate + H+ in the cytosol. Imidazolonepropionase (EC 3.5.2, 3.5.2.7), encoded by 6666666.58896.peg.2880.
- L-Histidinol + NAD+ <=> H+ + L-Histidinal + NADH in the cytosol. L-histidinol:NAD+ oxidoreductase, encoded by 6666666.58896.peg.217.
- H2O + L-Histidinal + NAD+ => 2 H+ + L-histidine + NADH in the cytosol. L-histidinal:NAD+ oxidoreductase, encoded by 6666666.58896.peg.217.
- H2O + Indole-3-acetamide => indole-3-acetate + Ammonium in the cytosol. iad[c] amidohydrolase (EC 3.5.1.4), encoded by 6666666.58896.peg.920.
- ATP + alpha-D-Ribose 5-phosphate <=> AMP + H+ + 5-Phospho-alpha-D-ribose 1-diphosphate in the cytosol. phosphoribosylpyrophosphate synthetase (EC 2.7.6.1), encoded by 6666666.58896.peg.789.
- ATP + 5-Phospho-alpha-D-ribose 1-diphosphate => Diphosphate + 1-(5-Phosphoribosyl)-ATP in the cytosol. ATP phosphoribosyltransferase (EC 2.4.2.17), encoded by 6666666.58896.peg.216.
- H2O + 1-(5-Phosphoribosyl)-ATP => H+ + Diphosphate + 1-(5-Phosphoribosyl)-AMP in the cytosol. phosphoribosyl-ATP pyrophosphatase (EC 3.6.1.31), encoded by 6666666.58896.peg.1464 and 6666666.58896.peg.1464.
- H2O + 1-(5-Phosphoribosyl)-AMP => 1-(5-Phosphoribosyl)-5-[(5-phosphoribosylamino)methylideneamino]imidazole-4-carboxamide in the cytosol. phosphoribosyl-AMP cyclohydrolase (EC 3.5.4.19), encoded by 6666666.58896.peg.1464 and 6666666.58896.peg.1464.
- 1-(5-Phosphoribosyl)-5-[(5-phosphoribosylamino)methylideneamino]imidazole-4-carboxamide <=> 5-[(5-phospho-1-deoxyribulos-1-ylamino)methylideneamino]-1-(5-phosphoribosyl)imidazole-4-carboxamide in the cytosol. 1-(5-phosphoribosyl)-5-[(5-phosphoribosylamino)methylideneamino)imidazole-4-carboxamide isomerase (EC 5.3.1.16), encoded by 6666666.58896.peg.1466.
- L-glutamine + 5-[(5-phospho-1-deoxyribulos-1-ylamino)methylideneamino]-1-(5-phosphoribosyl)imidazole-4-carboxamide => 5-Amino-1-(5-Phospho-D-ribosyl)imidazole-4-carboxamide + D-erythro-1-(Imidazol-4-yl)glycerol 3-phosphate + L-glutamate(1-) + H+ in the cytosol. Imidazole-glycerol-3-phosphate synthase (EC 2.4.2.-), encoded by 226186.12.peg.2480 or 6666666.58896.peg.4551.
- D-erythro-1-(Imidazol-4-yl)glycerol 3-phosphate => H2O + 3-(Imidazol-4-yl)-2-oxopropyl phosphate in the cytosol. imidazoleglycerol-phosphate dehydratase (EC 4.2.1.19), encoded by 6666666.58896.peg.219.

Subsystem: Histidine metabolism